One subsystem of Vibrio cholerae O1 biovar eltor str. N16961 SEED model (ModelSEED/ProjectNotebooks), a genome-scale metabolic model of Vibrio cholerae O1 biovar El Tor str. N16961: 4 reactions and 3 genes.

1. ATP:L-glutamate 5-phosphotransferase, EC 2.7.2.11
   ATP + L-Glutamate + H+ ⇌ ADP + L-Glutamyl 5-phosphate  (cytosol)
   Genes: peg.4065

2. L-Glutamate-5-semialdehyde:NADP+ 5-oxidoreductase (phosphorylationg), EC 1.2.1.41
   NADPH + L-Glutamyl 5-phosphate → NADP + Phosphate + L-Glutamate5-semialdehyde  (cytosol)
   Genes: peg.2245

3. L-Proline:NAD+ 5-oxidoreductase, EC 1.5.1.2
   NAD + L-Proline ⇌ NADH + H+ + 1-Pyrroline-5-carboxylate  (cytosol)
   Genes: peg.455

4. L-Proline:NADP+ 5-oxidoreductase, EC 1.5.1.2
   NADP + L-Proline ⇌ NADPH + H+ + 1-Pyrroline-5-carboxylate  (cytosol)
   Genes: peg.455

Genes: peg.4065, peg.455, peg.2245

Subsystem: Proline Synthesis